# De Novo Triacylglycerol Biosynthesis TG(i-21:0/i-24:0/17:0) (SMP0041556, PW042460)

Organism: Homo sapiens
Category: Metabolic

## Description
A triglyceride (TG, triacylglycerol, TAG, or triacylglyceride) is an ester derived from glycerol and three fatty acids. Triglycerides are the main constituents of body fat in humans and other animals, as well as vegetable fat. They are also present in the blood to enable the bidirectional transference of adipose fat and blood glucose from the liver, and are a major component of human skin oils. (Wikipedia) De novo biosynthesis of triglycerides is also known as the phosphatidic acid pathway, and it is mainly associated with the liver and adipose tissue. All membrane-localized enzymes are coloured dark green in the image. First, dihydroxyacetone phosphate (or glycerone phosphate) from glycolysis is used by the cytosolic enzyme glycerol-3-phosphate dehydrogenase [NAD(+)] to synthesize sn-glycerol 3-phosphate. Second, the mitochondrial outer membrane enzyme glycerol-3-phosphate acyltransferase esterifies an acyl-group to the sn-1 position of sn-glycerol 3-phosphate to form 1-acyl-sn-glycerol 3-phosphate (lysophosphatidic acid or LPA). The next three steps are localized to the endoplasmic reticulum membrane. The enzyme 1-acyl-sn-glycerol-3-phosphate acyltransferase converts LPA into phosphatidic acid (1,2-diacyl-sn-glycerol 3-phosphate) by esterifying an acyl-group to the sn-2 position of the glycerol backbone. Next, magnesium-dependent phosphatidate phosphatase catalyzes the conversion of phosphatidic acid into diacylglycerol. Last, the enzyme diacylglycerol O-acyltransferase synthesizes triacylglycerol from diacylglycerol and a fatty acyl-CoA.

## Steps
1. NADH + Dihydroxyacetone phosphate + Hydrogen Ion => NAD + Glycerol 3-phosphate; catalysed by Glycerol-3-phosphate dehydrogenase [NAD(+)], cytoplasmic (GPD1)
2. Isoheneicosanoyl-CoA + Glycerol 3-phosphate => Coenzyme A + LPA(i-21:0/0:0); catalysed by Glycerol-3-phosphate acyltransferase 1, mitochondrial (GPAM)
3. Isotetracosanoyl-CoA + LPA(i-21:0/0:0) => Coenzyme A + PA(i-21:0/i-24:0); catalysed by 1-acyl-sn-glycerol-3-phosphate acyltransferase alpha (AGPAT1)
4. Water + PA(i-21:0/i-24:0) => DG(i-21:0/i-24:0/0:0) + Phosphate; catalysed by Phosphatidate phosphatase LPIN1 (LPIN1)
5. Heptadecanoyl-CoA + DG(i-21:0/i-24:0/0:0) => Coenzyme A + TG(i-21:0/i-24:0/17:0); catalysed by Diacylglycerol O-acyltransferase 1 (DGAT1)

## Linked pathways
Glycolysis via Dihydroxyacetone phosphate

## Proteins
Glycerol-3-phosphate acyltransferase 1, mitochondrial (GPAM, Q9HCL2); Glycerol-3-phosphate dehydrogenase [NAD(+)], cytoplasmic (GPD1, P21695); 1-acyl-sn-glycerol-3-phosphate acyltransferase alpha (AGPAT1, Q99943); Diacylglycerol O-acyltransferase 1 (DGAT1, O75907); Phosphatidate phosphatase LPIN1 (LPIN1, Q14693)

## Metabolites
Coenzyme A; DG(i-21:0/i-24:0/0:0); Dihydroxyacetone phosphate; Glycerol 3-phosphate; Heptadecanoyl-CoA; Hydrogen Ion; Isoheneicosanoyl-CoA; Isotetracosanoyl-CoA; LPA(i-21:0/0:0); NAD; NADH; PA(i-21:0/i-24:0); Phosphate; TG(i-21:0/i-24:0/17:0); Water

## References
PMID 18238778, PMID 21873652, PMID 16214399, PMID 8944226, PMID 24549054, PMID 7772607, PMID 14702039, PMID 17974005